folate transformations I in an organism or community that the file does not name
Subsystem of C_symbiosum (DriesClose/Validation-PaRMMoSaHN), a genome-scale metabolic model of an organism or community that the file does not name. It holds 8 reactions and 7 genes.

1. 5-Methyltetrahydrofolate:L-homocysteine S-methyltransferase (rxn00693_c0), EC 2.1.1.13
   Homocysteine + 5-Methyltetrahydrofolate → L-Methionine + Tetrahydrofolate  (cytosol)
   Genes: NOEMGP_19250

2. Formate:tetrahydrofolate ligase (ADP-forming) (rxn00690_c0), EC 6.3.4.3
   ATP + Formate + Tetrahydrofolate → Phosphate + ADP + 10-Formyltetrahydrofolate  (cytosol)
   Genes: NOEMGP_10520

3. 5,10-Methenyltetrahydrofolate 5-hydrolase(decyclizing) (rxn01211_c0), EC 3.5.4.9
   H2O + 5-10-Methenyltetrahydrofolate ⇌ H+ + 10-Formyltetrahydrofolate  (cytosol)
   Genes: NOEMGP_09010 or NOEMGP_10090

4. 5,10-Methylenetetrahydrofolate:glycine hydroxymethyltransferase (rxn00692_c0), EC 2.1.2.1
   H2O + Glycine + 5-10-Methylenetetrahydrofolate ⇌ L-Serine + Tetrahydrofolate  (cytosol)

5. 5,10-methylenetetrahydromethanopterin:glycine hydroxymethyltransferase (rxn15964_c0), EC 2.1.2.1
   L-Serine + H4MPT → H2O + Glycine + 5,10-Methylenetetrahydromethanopterin  (cytosol) Closed in the default model.

6. 5,10-methylenetetrahydrofolate:NADP+ oxidoreductase (rxn00907_c0), EC 1.5.1.5
   NADP + 5-10-Methylenetetrahydrofolate ⇌ NADPH + 5-10-Methenyltetrahydrofolate  (cytosol)
   Genes: NOEMGP_09010 or NOEMGP_10090

7. 5-Formyltetrahydrofolate cyclo-ligase (ADP-forming) (rxn01653_c0), EC 6.3.3.2
   ATP + 5-Formyltetrahydrofolate → Phosphate + ADP + 5-10-Methenyltetrahydrofolate  (cytosol)
   Genes: NOEMGP_10530 or NOEMGP_14345 or NOEMGP_18215

8. 5-methyltetrahydropteroyltri-L-glutamate:L-selenohomocysteine Se-methyltransferase (rxn16206_c0), EC 2.1.1.13
   5-Methyltetrahydropteroyltri-L-glutamate + Selenohomocysteine ⇌ Tetrahydropteroyltri-L-glutamate + Selenomethionine  (cytosol)
   Genes: NOEMGP_19250